One subsystem of GCF_964245125.1 (pascalaldo/bigg_models_data), a genome-scale metabolic model of an organism or community that the file does not name: 62 reactions and 65 genes.
The model file names no subsystems; reactions are grouped by the subsystem or pathway that their identifiers have in BiGG, VMH, KEGG or MetaCyc, so a group may be only a fragment of its pathway.

- 1,2-Diacyl-sn-glycerol (dihexadecanoyl, n-C16:0) [periplasm] → 1,2-Diacyl-sn-glycerol (dihexadecanoyl, n-C16:0) [cytosol]. 1,2 diacylglycerol transport via flipping (periplasm to cytoplasm, n-C16:0), no gene assigned.
- Adenine [periplasm] + H+ [periplasm] → Adenine [cytosol] + H+ [cytosol]. Adenine transport via proton symport (reversible) (periplasm), encoded by CLOINNGCF_964245125_01295.
- 2-Aminoethylphosphonate [periplasm] + ATP [cytosol] + H2O [cytosol] → 2-Aminoethylphosphonate [cytosol] + ADP [cytosol] + H+ [cytosol] + Phosphate [cytosol]. AEP transport via ABC system periplasm, encoded by CLOINNGCF_964245125_00745 or (CLOINNGCF_964245125_00325 and CLOINNGCF_964245125_00330 and CLOINNGCF_964245125_00335).
- (2R,4S)-2-methyl-2,3,3,4-tetrahydroxytetrahydrofuran [cytosol] → (2R,4S)-2-methyl-2,3,3,4-tetrahydroxytetrahydrofuran [periplasm]. Quorum signal AI-2 exporter, encoded by CLOINNGCF_964245125_00435.
- D-Alanyl-D-alanine [periplasm] + ATP [cytosol] + H2O [cytosol] → ADP [cytosol] + D-Alanyl-D-alanine [cytosol] + H+ [cytosol] + Phosphate [cytosol]. D-alanyl-D-alanine (DalaDala) transport via ABC system (periplasm), encoded by CLOINNGCF_964245125_01810 or CLOINNGCF_964245125_01815 or (CLOINNGCF_964245125_01810 and CLOINNGCF_964245125_01815).
- Arsenite [cytosol] + Sodium [periplasm] → Arsenite [periplasm] + Sodium [cytosol]. Arsenite transporter via sodium antiport (periplasm), encoded by CLOINNGCF_964245125_10700.
- L-Aspartate [periplasm] + ATP [cytosol] + H2O [cytosol] → ADP [cytosol] + L-Aspartate [cytosol] + H+ [cytosol] + Phosphate [cytosol]. L-aspartate transport via ABC system (periplasm) (EC 3.6.3.21), encoded by CLOINNGCF_964245125_08510.
- L-Aspartate [periplasm] + Succinate [cytosol] ⇌ L-Aspartate [cytosol] + Succinate [periplasm]. Succinate:aspartate antiporter (periplasm), encoded by CLOINNGCF_964245125_08000.
- Fumarate [periplasm] + Succinate [cytosol] ⇌ Fumarate [cytosol] + Succinate [periplasm]. Succinate:fumarate antiporter (periplasm), encoded by CLOINNGCF_964245125_08000.
- L-Malate [periplasm] + Succinate [cytosol] ⇌ L-Malate [cytosol] + Succinate [periplasm]. Succinate:malate antiporter (periplasm), encoded by CLOINNGCF_964245125_08000.
- ATP [cytosol] + Calcium [periplasm] + H2O [cytosol] → ADP [cytosol] + Calcium [cytosol] + H+ [cytosol] + Phosphate [cytosol]. Calcium transport via ABC system (periplasm) (EC 3.6.3.8), encoded by CLOINNGCF_964245125_16280.
- Cellobiose [extracellular space] + Phosphoenolpyruvate [cytosol] → 6-Phospho-beta-D-glucosyl-(1,4)-D-glucose [cytosol] + Pyruvate [cytosol]. Cellobiose transport via PEPPyr PTS, encoded by CLOINNGCF_964245125_18350 or (CLOINNGCF_964245125_01785 and CLOINNGCF_964245125_07835) or (CLOINNGCF_964245125_17025 and CLOINNGCF_964245125_17035) or (CLOINNGCF_964245125_01785 and CLOINNGCF_964245125_07835 and CLOINNGCF_964245125_18300) or (CLOINNGCF_964245125_01785 and CLOINNGCF_964245125_07835 and CLOINNGCF_964245125_10470 and CLOINNGCF_964245125_18295 and CLOINNGCF_964245125_18300) or (CLOINNGCF_964245125_01785 and CLOINNGCF_964245125_07835 and CLOINNGCF_964245125_10475 and CLOINNGCF_964245125_17025 and CLOINNGCF_964245125_18300).
- CO2 [periplasm] ⇌ CO2 [cytosol]. CO2 transporter via diffusion (periplasm), spontaneous (no gene).
- ATP [cytosol] + Copper [periplasm] + H2O [cytosol] → ADP [cytosol] + Copper [cytosol] + H+ [cytosol] + Phosphate [cytosol]. Copper transport via ABC system (periplasm) (EC 3.6.3.4), encoded by CLOINNGCF_964245125_18210.
- Carbon monoxide [periplasm] ⇌ Carbon monoxide [cytosol]. Co transport via diffusion (periplasm to cytosol), spontaneous (no gene).
- D-Alanine [periplasm] + ATP [cytosol] + H2O [cytosol] → ADP [cytosol] + D-Alanine [cytosol] + H+ [cytosol] + Phosphate [cytosol]. D-alanine transport via ABC peptide transporter, encoded by CLOINNGCF_964245125_16600.
- Ethanol [periplasm] ⇌ Ethanol [cytosol]. Ethanol reversible transport via diffusion (periplasm), spontaneous (no gene).
- FAD [cytosol] → FAD [periplasm]. FAD transporter, periplasm, encoded by CLOINNGCF_964245125_01670.
- Formaldehyde [periplasm] ⇌ Formaldehyde [cytosol]. Formaldehyde transport via diffusion (periplasm), spontaneous (no gene).
- Fe2+ [periplasm] + GTP [cytosol] + H2O [cytosol] → Fe2+ [cytosol] + GDP [cytosol] + H+ [cytosol] + Phosphate [cytosol]. Iron (II) transport via ABC system (GTP) (periplasm), encoded by CLOINNGCF_964245125_04880 or CLOINNGCF_964245125_09380.
- Iron (Fe3+) [periplasm] + GTP [cytosol] + H2O [cytosol] → Iron (Fe3+) [cytosol] + GDP [cytosol] + H+ [cytosol] + Phosphate [cytosol]. Iron (III) transport via ABC system (GTP) (periplasm), encoded by CLOINNGCF_964245125_09380.
- Enterochelin [cytosol] + H+ [periplasm] → Enterochelin [periplasm] + H+ [cytosol]. Enterochelin transport (secretion), encoded by CLOINNGCF_964245125_19570.
- FMN C17H19N4O9P [cytosol] → FMN C17H19N4O9P [periplasm]. FMN transporter, periplasm, encoded by CLOINNGCF_964245125_01670.
- D-Fructose [periplasm] + Phosphoenolpyruvate [cytosol] → D-Fructose 6-phosphate [cytosol] + Pyruvate [cytosol]. Fructose transport via PEP:Pyr PTS (f6p generating) (periplasm), encoded by (CLOINNGCF_964245125_04490 and CLOINNGCF_964245125_07655) or (CLOINNGCF_964245125_06930 and CLOINNGCF_964245125_11945) or (CLOINNGCF_964245125_07655 and CLOINNGCF_964245125_11945).
- D-Fructose [periplasm] + Phosphoenolpyruvate [cytosol] → D-Fructose 1-phosphate [cytosol] + Pyruvate [cytosol]. D-fructose transport via PEP:Pyr PTS (periplasm), encoded by CLOINNGCF_964245125_16500 or (CLOINNGCF_964245125_07215 and CLOINNGCF_964245125_16500).
- Fumarate [periplasm] + 3 H+ [periplasm] → Fumarate [cytosol] + 3 H+ [cytosol]. Fumarate transport via proton symport (3 H) (periplasm), encoded by CLOINNGCF_964245125_08000.
- ATP [cytosol] + D-Galactose [periplasm] + H2O [cytosol] → ADP [cytosol] + D-Galactose [cytosol] + H+ [cytosol] + Phosphate [cytosol]. D-galactose transport via ABC system (periplasm) (EC 3.6.3.17), encoded by CLOINNGCF_964245125_08535 or CLOINNGCF_964245125_08540 or (CLOINNGCF_964245125_08535 and CLOINNGCF_964245125_08540) or (CLOINNGCF_964245125_08540 and CLOINNGCF_964245125_17220).
- ATP [cytosol] + D-Glucose [periplasm] + H2O [cytosol] → ADP [cytosol] + D-Glucose [cytosol] + H+ [cytosol] + Phosphate [cytosol]. D-glucose transport via ABC system (periplasm) (EC 3.6.3.17), encoded by CLOINNGCF_964245125_00330 or CLOINNGCF_964245125_08535 or CLOINNGCF_964245125_08540 or (CLOINNGCF_964245125_08535 and CLOINNGCF_964245125_08540) or (CLOINNGCF_964245125_08540 and CLOINNGCF_964245125_17220).
- D-Glucose [periplasm] + Phosphoenolpyruvate [cytosol] → D-Glucose 6-phosphate [cytosol] + Pyruvate [cytosol]. D-glucose transport via PEP:Pyr PTS (periplasm), encoded by CLOINNGCF_964245125_18360 or (CLOINNGCF_964245125_04490 and CLOINNGCF_964245125_07655) or (CLOINNGCF_964245125_06930 and CLOINNGCF_964245125_11945) or (CLOINNGCF_964245125_07655 and CLOINNGCF_964245125_11945).
- Glycerol [cytosol] ⇌ Glycerol [periplasm]. Glycerol transport via channel (periplasm), spontaneous (no gene).
- Guanine [periplasm] + H+ [periplasm] → Guanine [cytosol] + H+ [cytosol]. Guanine transport in via proton symport (periplasm), encoded by CLOINNGCF_964245125_08250.
- H2O [periplasm] ⇌ H2O [cytosol]. H2O transport via diffusion (periplasm), spontaneous (no gene).
- Hydrogen [periplasm] ⇌ Hydrogen [cytosol]. Hydrogen transport diffusion (periplasm), spontaneous (no gene).
- ATP [cytosol] + H2O [cytosol] + Potassium [periplasm] → ADP [cytosol] + H+ [periplasm] + Potassium [cytosol] + Phosphate [cytosol]. H+/K+ gastric/non-gastric P-ATPase and ABC ATPase (periplasm) (EC 3.6.3.10, 3.6.3.12), encoded by CLOINNGCF_964245125_15895 and CLOINNGCF_964245125_15900.
- H+ [periplasm] + Hypoxanthine [periplasm] → H+ [cytosol] + Hypoxanthine [cytosol]. Hypoxanthine transport in via proton symport (periplasm), encoded by CLOINNGCF_964245125_08250.
- ATP [cytosol] + H2O [cytosol] + L-Leucine [periplasm] → ADP [cytosol] + H+ [cytosol] + L-Leucine [cytosol] + Phosphate [cytosol]. L-leucine transport via ABC system (periplasm), encoded by CLOINNGCF_964245125_16600 or CLOINNGCF_964245125_16605 or (CLOINNGCF_964245125_16600 and CLOINNGCF_964245125_16605) or (CLOINNGCF_964245125_16605 and CLOINNGCF_964245125_16615) or (CLOINNGCF_964245125_16600 and CLOINNGCF_964245125_16605 and CLOINNGCF_964245125_16615).
- 2(alpha-D-Mannosyl)-D-glycerate [periplasm] + Phosphoenolpyruvate [cytosol] → 2(alpha-D-Mannosyl-6-phosphate)-D-glycerate [cytosol] + Pyruvate [cytosol]. 2-O-alpha-mannosyl-D-glycerate transport via PEP:Pyr PTS (periplasm), encoded by CLOINNGCF_964245125_16510.
- Methanol [periplasm] ⇌ Methanol [cytosol]. Methanol reversible transport via diffusion (periplasm), spontaneous (no gene).
- H+ [periplasm] + Magnesium [periplasm] → H+ [cytosol] + Magnesium [cytosol]. Magnesium transport in via proton symport (periplasm), encoded by CLOINNGCF_964245125_19770.
- Manganese [cytosol] → Manganese [periplasm]. Manganese transport in via permease (no H+), encoded by CLOINNGCF_964245125_06270.
- D-Mannitol [periplasm] + Phosphoenolpyruvate [cytosol] → D-Mannitol 1-phosphate [cytosol] + Pyruvate [cytosol]. Mannitol transport via PEP:Pyr PTS (periplasm), encoded by CLOINNGCF_964245125_18245 or (CLOINNGCF_964245125_06355 and CLOINNGCF_964245125_06365) or (CLOINNGCF_964245125_18670 and CLOINNGCF_964245125_18675).
- ATP [cytosol] + H2O [cytosol] + 1,2-dihexadecanoyl-sn-glycerol 3-phosphate [cytosol] → ADP [cytosol] + H+ [cytosol] + 1,2-dihexadecanoyl-sn-glycerol 3-phosphate [periplasm] + Phosphate [cytosol]. Phosphatidate transport via ABC system (n-C16:0, periplasm), encoded by CLOINNGCF_964245125_03115 or CLOINNGCF_964245125_05855 or CLOINNGCF_964245125_10030.
- ATP [cytosol] + H2O [cytosol] + Phosphatidylglycerol (dihexadecanoyl, n-C16:0) [cytosol] → ADP [cytosol] + H+ [cytosol] + Phosphatidylglycerol (dihexadecanoyl, n-C16:0) [periplasm] + Phosphate [cytosol]. Phosphatidylglycerol transport via ABC system (n-C16:0, periplasm), encoded by CLOINNGCF_964245125_03115 or CLOINNGCF_964245125_05855 or CLOINNGCF_964245125_10030.
- ATP [cytosol] + H2O [cytosol] + Phosphatidylglycerophosphate (dihexadecanoyl, n-C16:0) [cytosol] → ADP [cytosol] + H+ [cytosol] + Phosphatidylglycerophosphate (dihexadecanoyl, n-C16:0) [periplasm] + Phosphate [cytosol]. Phosphatidylglycerophosphate transport via ABC system (n-C16:0, periplasm), encoded by CLOINNGCF_964245125_03115 or CLOINNGCF_964245125_05855 or CLOINNGCF_964245125_10030.
- ATP [cytosol] + H2O [cytosol] + L-Prolinylglycine [periplasm] → ADP [cytosol] + H+ [cytosol] + Phosphate [cytosol] + L-Prolinylglycine [cytosol]. L-Prolinylglycine (Pro-Gly) transport via ABC system (periplasm), encoded by CLOINNGCF_964245125_01810 or CLOINNGCF_964245125_01815 or (CLOINNGCF_964245125_01810 and CLOINNGCF_964245125_01815).
- ATP [cytosol] + H2O [cytosol] + Putrescine [periplasm] → ADP [cytosol] + H+ [cytosol] + Phosphate [cytosol] + Putrescine [cytosol]. Putrescine transport via ABC system (periplasm) (EC 3.6.3.31), encoded by CLOINNGCF_964245125_00330.
- 3 Hydroxy 4Z decenic acid [periplasm] ⇌ 3 Hydroxy 4Z decenic acid [cytosol]. R 3 Hydroxy acid transport diffusion C101   periplasm, no gene assigned.
- 3 Hydroxydodecanoic acid [periplasm] ⇌ 3 Hydroxydodecanoic acid [cytosol]. R 3 Hydroxy acid transport diffusion C120   periplasm, no gene assigned.
- Arsenate [periplasm] + H+ [periplasm] → Arsenate [cytosol] + H+ [cytosol]. Arsenate reversible transport via symport (periplasm), no gene assigned.
- Arsenate [cytosol] + Sodium [periplasm] → Arsenate [periplasm] + Sodium [cytosol]. Arsenate transporter via sodium antiport (periplasm), encoded by CLOINNGCF_964245125_10700.
- ATP [cytosol] + Chromate [periplasm] + H2O [cytosol] → ADP [cytosol] + Chromate [cytosol] + H+ [cytosol] + Phosphate [cytosol]. Chromate transport via ABC system (periplasm), encoded by CLOINNGCF_964245125_06385 or CLOINNGCF_964245125_11675.
- Chromate [cytosol] + H+ [periplasm] → Chromate [periplasm] + H+ [cytosol]. Chromate transport out via proton antiport (cytoplasm to periplasm), encoded by CLOINNGCF_964245125_17735.
- ATP [cytosol] + L-Cysteine [cytosol] + H2O [cytosol] → ADP [cytosol] + L-Cysteine [periplasm] + H+ [cytosol] + Phosphate [cytosol]. L-cysteine export via ABC system (cytoplasm to periplasm) (EC 3.6.3.21), encoded by CLOINNGCF_964245125_04535.
- ATP [cytosol] + L-Cysteine [periplasm] + H2O [cytosol] → ADP [cytosol] + L-Cysteine [cytosol] + H+ [cytosol] + Phosphate [cytosol]. L-cysteine uptake via ABC system (periplasm) (EC 3.6.3.21), encoded by CLOINNGCF_964245125_13100 or CLOINNGCF_964245125_20065.
- L-Cysteine [cytosol] → L-Cysteine [periplasm]. L-cysteine export via facilitated transport, encoded by CLOINNGCF_964245125_07195 or CLOINNGCF_964245125_13780.
- ATP [cytosol] + Glycine betaine [periplasm] + H2O [cytosol] → ADP [cytosol] + Glycine betaine [cytosol] + H+ [cytosol] + Phosphate [cytosol]. Glycine betaine transport via ABC system (periplasm), encoded by CLOINNGCF_964245125_01000 or CLOINNGCF_964245125_16415.
- Glycine betaine [cytosol] + H+ [periplasm] → Glycine betaine [periplasm] + H+ [cytosol]. Glycine betaine transport via proton antiport (periplasm), no gene assigned.
- ATP [cytosol] + Reduced glutathione [cytosol] + H2O [cytosol] → ADP [cytosol] + Reduced glutathione [periplasm] + H+ [cytosol] + Phosphate [cytosol]. Glutathione export via ABC system (cytoplasm to periplasm), encoded by CLOINNGCF_964245125_04535 or CLOINNGCF_964245125_19710.
- ATP [cytosol] + Reduced glutathione [periplasm] + H2O [cytosol] → ADP [cytosol] + Reduced glutathione [cytosol] + H+ [cytosol] + Phosphate [cytosol]. Reduced glutathione via ABC system (periplasm), encoded by CLOINNGCF_964245125_01810.
- ATP [cytosol] + H2O [cytosol] + L-Valine [periplasm] → ADP [cytosol] + H+ [cytosol] + Phosphate [cytosol] + L-Valine [cytosol]. L-valine transport via ABC system (periplasm), encoded by CLOINNGCF_964245125_16600 or CLOINNGCF_964245125_16605 or (CLOINNGCF_964245125_16600 and CLOINNGCF_964245125_16605) or (CLOINNGCF_964245125_16605 and CLOINNGCF_964245125_16615) or (CLOINNGCF_964245125_16600 and CLOINNGCF_964245125_16605 and CLOINNGCF_964245125_16615).
- H+ [periplasm] + L-Valine [cytosol] → H+ [cytosol] + L-Valine [periplasm]. L-valine transport out via proton antiport (periplasm), encoded by CLOINNGCF_964245125_02130.
- H+ [periplasm] + L-Valine [periplasm] → H+ [cytosol] + L-Valine [cytosol]. L-valine reversible transport via proton symport (periplasm), encoded by CLOINNGCF_964245125_02130.

Genes: CLOINNGCF_964245125_01295, CLOINNGCF_964245125_00745, CLOINNGCF_964245125_00325, CLOINNGCF_964245125_00330, CLOINNGCF_964245125_00335, CLOINNGCF_964245125_00435, CLOINNGCF_964245125_01810, CLOINNGCF_964245125_01815, CLOINNGCF_964245125_10700, CLOINNGCF_964245125_08510, CLOINNGCF_964245125_16280, CLOINNGCF_964245125_18350, CLOINNGCF_964245125_01785, CLOINNGCF_964245125_07835, CLOINNGCF_964245125_17025, CLOINNGCF_964245125_17035, CLOINNGCF_964245125_18300, CLOINNGCF_964245125_10470, CLOINNGCF_964245125_18295, CLOINNGCF_964245125_10475, CLOINNGCF_964245125_06385, CLOINNGCF_964245125_11675, CLOINNGCF_964245125_17735, CLOINNGCF_964245125_18210, CLOINNGCF_964245125_04535, CLOINNGCF_964245125_13100, CLOINNGCF_964245125_20065, CLOINNGCF_964245125_07195, CLOINNGCF_964245125_13780, CLOINNGCF_964245125_16600, CLOINNGCF_964245125_01670, CLOINNGCF_964245125_04880, CLOINNGCF_964245125_09380, CLOINNGCF_964245125_19570, CLOINNGCF_964245125_04490, CLOINNGCF_964245125_07655, CLOINNGCF_964245125_06930, CLOINNGCF_964245125_11945, CLOINNGCF_964245125_16500, CLOINNGCF_964245125_07215, CLOINNGCF_964245125_08000, CLOINNGCF_964245125_08535, CLOINNGCF_964245125_08540, CLOINNGCF_964245125_17220, CLOINNGCF_964245125_18360, CLOINNGCF_964245125_01000, CLOINNGCF_964245125_16415, CLOINNGCF_964245125_19710, CLOINNGCF_964245125_08250, CLOINNGCF_964245125_15895, CLOINNGCF_964245125_15900, CLOINNGCF_964245125_16605, CLOINNGCF_964245125_16615, CLOINNGCF_964245125_16510, CLOINNGCF_964245125_19770, CLOINNGCF_964245125_06270, CLOINNGCF_964245125_18245, CLOINNGCF_964245125_06355, CLOINNGCF_964245125_06365, CLOINNGCF_964245125_18670, CLOINNGCF_964245125_18675, CLOINNGCF_964245125_03115, CLOINNGCF_964245125_05855, CLOINNGCF_964245125_10030, CLOINNGCF_964245125_02130

Subsystem: Transport, Inner Membrane